A_muciniphila_BAA835 (cumbof/muODE): EXC-STARCH-N27
Organism: an organism or community that the file does not name
6 reactions and 2 genes.

1. ATP phosphohydrolase (protein-secreting) (rxn00062_c0), EC 7.1.2.2
   H2O + ATP → Phosphate + H+ + ADP  (cytosol)
   Genes: NC_010655_1_511

2. alpha-amylase (rxn09952_c0), EC 3.2.1.1
   Starch ⇌ Dextrin  (cytosol)
   Genes: NC_010655_1_1821

3. alpha or beta glcosidase (acting on maltotridecaose) (rxn90034_c0), EC 3.2.1.1
   6 H2O + Maltotridecaose-e0 → 6 Maltose + D-Glucose  (extracellular space)
   Genes: NC_010655_1_1821

4. alpha or beta glcosidase (acting on maltooctaose) (rxn90035_c0), EC 3.2.1.1
   3 H2O + Maltooctaose-e0 → 4 Maltose  (extracellular space)
   Genes: NC_010655_1_1821

5. alpha or beta glcosidase (acting on maltohexose) (rxn90036_c0), EC 3.2.1.1
   2 H2O + Maltohexaose-e0 → 3 Maltose  (extracellular space)
   Genes: NC_010655_1_1821

6. alpha or beta glcosidase (acting on maltoundecaose) (rxn90037_c0), EC 3.2.1.1
   5 H2O + Maltoundecaose-e0 → 5 Maltose + D-Glucose  (extracellular space)
   Genes: NC_010655_1_1821

Genes: NC_010655_1_511, NC_010655_1_1821